# Cardiolipin Biosynthesis CL(20:5(5Z,8Z,11Z,14Z,17Z)/18:2(9Z,12Z)/18:4(6Z,9Z,12Z,15Z)/20:3(11Z,14Z,17Z)) (SMP0325156)

Organism: Mus musculus
Category: Metabolite Pathway / Metabolic

## Reactions among these elements
1. Dihydroxyacetone phosphate + NADH => Glycerol 3-phosphate + NAD; catalysed by Glycerol-3-phosphate dehydrogenase [NAD(+)], cytoplasmic (Gpd1)
2. Eicosapentaenoyl-CoA + Glycerol 3-phosphate => Coenzyme A + LysoPA(20:5(5Z,8Z,11Z,14Z,17Z)/0:0); catalysed by Glycerol-3-phosphate acyltransferase (Gpam)

## Proteins
Glycerol-3-phosphate dehydrogenase [NAD(+)], cytoplasmic (Gpd1, P13707); Glycerol-3-phosphate dehydrogenase [NAD(+)], cytoplasmic (Gpd1, Q5DTS5); 1-Acyl-sn-glycerol-3-phosphate acyltransferase epsilon (Agpat5, Q9D1E8); 1-acyl-sn-glycerol-3-phosphate acyltransferase epsilon (Agpat5, Q8CGN6); Phosphatidate cytidylyltransferase 2 (Cds2, Q99L43); Phosphatidate cytidylyltransferase 2 (Cds2, Q6NSU1); CDP-diacylglycerol--glycerol-3-phosphate 3-phosphatidyltransferase, mitochondrial (Pgs1, Q8BHF7); CDP-diacylglycerol--glycerol-3-phosphate 3-phosphatidyltransferase, mitochondrial (Pgs1, Q8R4R7); Phosphatidylglycerophosphatase and protein-tyrosine phosphatase 1 (Ptpmt1, Q66GT5); Phosphatidylglycerophosphatase and protein-tyrosine phosphatase 1 (Ptpmt1, Q9D622); Glycerol-3-phosphate acyltransferase; Cardiolipin synthase

## Genes in the diagram
Gpam, Crls1

## Metabolites
Coenzyme A; Cytidine monophosphate; Cytidine triphosphate; Dihydroxyacetone phosphate; Eicosapentaenoyl-CoA; Glycerol 3-phosphate; Hydrogen Ion; Linoleoyl-CoA; LysoPA(20:5(5Z,8Z,11Z,14Z,17Z)/0:0); NAD; NADH; PA(20:5(5Z,8Z,11Z,14Z,17Z)/18:2(9Z,12Z)); PG(16:0/16:0); Phosphate; Pyrophosphate; Water

## Summary
Cardiolipin (CL) is an important component of the inner mitochondrial membrane where it constitutes about 20% of the total lipid composition. It is essential for the optimal function of numerous enzymes that are involved in mitochondrial energy metabolism (Wikipedia). Cardiolipin biosynthesis occurs mainly in the mitochondria, but there also exists an alternative synthesis route for CDP-diacylglycerol that takes place in the endoplasmic reticulum. This second route may supplement this pathway. All membrane-localized enzymes are coloured dark green in the image. First, dihydroxyacetone phosphate (or glycerone phosphate) from glycolysis is used by the cytosolic enzyme glycerol-3-phosphate dehydrogenase [NAD(+)] to synthesize sn-glycerol 3-phosphate. Second, the mitochondrial outer membrane enzyme glycerol-3-phosphate acyltransferase esterifies an acyl-group to the sn-1 position of sn-glycerol 3-phosphate to form 1-acyl-sn-glycerol 3-phosphate (lysophosphatidic acid or LPA). Third, the enzyme 1-acyl-sn-glycerol-3-phosphate acyltransferase converts LPA into phosphatidic acid (PA or 1,2-diacyl-sn-glycerol 3-phosphate) by esterifying an acyl-group to the sn-2 position of the glycerol backbone. PA is then transferred to the inner mitochondrial membrane to continue cardiolipin synthesis. Fourth, magnesium-dependent phosphatidate cytidylyltransferase catalyzes the conversion of PA into CDP-diacylglycerol. Fifth, CDP-diacylglycerol--glycerol-3-phosphate 3-phosphatidyltransferase synthesizes phosphatidylglycerophosphate (PGP). Sixth, phosphatidylglycerophosphatase and protein-tyrosine phosphatase dephosphorylates PGP to form phosphatidylglycerol (PG). Last, cardiolipin synthase catalyzes the synthesis of cardiolipin by transferring a phosphatidyl group from a second CDP-diacylglycerol to PG. It requires a divalent metal cation cofactor.

## References
PMID 3027100, PMID 3755721, PMID 3015943, PMID 1721057, PMID 16682971, PMID 16141072